Tyrosine metabolism in Bacillus cereus (strain AH820) (part 3 of 30)
Subsystem of Path2Models BMID000000140499, a genome-scale metabolic model of Bacillus cereus (strain AH820). It holds 31 reactions and 5732 genes.
The model assigns no subsystems; reactions are grouped by the KEGG pathway of their KEGG reaction, so a group may be only a fragment of its pathway. Arrows are two-way because the pipeline did not curate directions.

(continued) or MetaCyc_GHSL_1385_MONOMER_1295 or MetaCyc_GHSL_1385_MONOMER_1296 or MetaCyc_GHSL_1385_MONOMER_1297 or MetaCyc_GHSL_1385_MONOMER_1298 or MetaCyc_GHSL_1385_MONOMER_1299 or MetaCyc_GHSL_1385_MONOMER_1300 or MetaCyc_GHSL_1385_MONOMER_1301 or MetaCyc_GHSL_1385_MONOMER_1302 or MetaCyc_GHSL_1385_MONOMER_1303 or MetaCyc_GHSL_1385_MONOMER_1304 or MetaCyc_GHSL_1385_MONOMER_1305 or MetaCyc_GHSL_1385_MONOMER_1306 or MetaCyc_GHSL_1385_MONOMER_1307 or MetaCyc_GHSL_1385_MONOMER_1308 or MetaCyc_GHSL_1385_MONOMER_1309 or MetaCyc_GHSL_1385_MONOMER_1310 or MetaCyc_GHSL_1385_MONOMER_1311 or MetaCyc_GHSL_1385_MONOMER_1312 or MetaCyc_GHSL_1385_MONOMER_1313 or MetaCyc_GHSL_1385_MONOMER_1314 or MetaCyc_GHSL_1385_MONOMER_1315 or MetaCyc_GHSL_1385_MONOMER_1316 or MetaCyc_GHSL_1385_MONOMER_1317 or MetaCyc_GHSL_1385_MONOMER_1318 or MetaCyc_GHSL_1385_MONOMER_1319 or MetaCyc_GHSL_1385_MONOMER_1320 or MetaCyc_GHSL_1385_MONOMER_1321 or MetaCyc_GHSL_1385_MONOMER_1322 or MetaCyc_GHSL_1385_MONOMER_1323 or MetaCyc_GHSL_1385_MONOMER_1324 or MetaCyc_GHSL_1385_MONOMER_1325 or MetaCyc_GHSL_1385_MONOMER_1326 or MetaCyc_GHSL_1385_MONOMER_1327 or MetaCyc_GHSL_1385_MONOMER_1328 or MetaCyc_GHSL_1385_MONOMER_1329 or MetaCyc_GHSL_1385_MONOMER_1330 or MetaCyc_GHSL_1385_MONOMER_1331 or MetaCyc_GHSL_1385_MONOMER_1332 or MetaCyc_GHSL_1385_MONOMER_1333 or MetaCyc_GHSL_1385_MONOMER_1334 or MetaCyc_GHSL_1385_MONOMER_1335 or MetaCyc_GHSL_1385_MONOMER_1336 or MetaCyc_GHSL_1385_MONOMER_1337 or MetaCyc_GHSL_1385_MONOMER_1338 or MetaCyc_GHSL_1385_MONOMER_1339 or MetaCyc_GHSL_1385_MONOMER_1340 or MetaCyc_GHSL_1385_MONOMER_1341 or MetaCyc_GHSL_1385_MONOMER_1342 or MetaCyc_GHSL_1385_MONOMER_1343 or MetaCyc_GHSL_1385_MONOMER_1344 or MetaCyc_GHSL_1385_MONOMER_1345 or MetaCyc_GHSL_1385_MONOMER_1346 or MetaCyc_GHSL_1385_MONOMER_1347 or MetaCyc_GHSL_1385_MONOMER_1348 or MetaCyc_GHSL_1385_MONOMER_1349 or MetaCyc_GHSL_1385_MONOMER_1350 or MetaCyc_GHSL_1385_MONOMER_1351 or MetaCyc_GHSL_1385_MONOMER_1352 or MetaCyc_GHSL_1385_MONOMER_1353 or MetaCyc_GHSL_1385_MONOMER_1354 or MetaCyc_GHSL_1385_MONOMER_1355 or MetaCyc_GHSL_1385_MONOMER_1356 or MetaCyc_GHSL_1385_MONOMER_1357 or MetaCyc_GHSL_1385_MONOMER_1358 or MetaCyc_GHSL_1385_MONOMER_1359 or MetaCyc_GHSL_1385_MONOMER_1360 or MetaCyc_GHSL_1385_MONOMER_1361 or MetaCyc_GHSL_1385_MONOMER_1362 or MetaCyc_GHSL_1385_MONOMER_1363 or MetaCyc_GHSL_1385_MONOMER_1364 or MetaCyc_GHSL_1385_MONOMER_1365 or MetaCyc_GHSL_1385_MONOMER_1366 or MetaCyc_GHSL_1385_MONOMER_1367 or MetaCyc_GHSL_1385_MONOMER_1368 or MetaCyc_GHSL_1385_MONOMER_1369 or MetaCyc_GHSL_1385_MONOMER_1370 or MetaCyc_GHSL_1385_MONOMER_1371 or MetaCyc_GHSL_1385_MONOMER_1372 or MetaCyc_GHSL_1385_MONOMER_1373 or MetaCyc_GHSL_1385_MONOMER_1374 or MetaCyc_GHSL_1385_MONOMER_1375 or MetaCyc_GHSL_1385_MONOMER_1376 or MetaCyc_GHSL_1385_MONOMER_1377 or MetaCyc_GHSL_1385_MONOMER_1378 or MetaCyc_GHSL_1385_MONOMER_1379 or MetaCyc_GHSL_1385_MONOMER_1380 or MetaCyc_GHSL_1385_MONOMER_1381 or MetaCyc_GHSL_1385_MONOMER_1382 or MetaCyc_GHSL_1385_MONOMER_1383 or MetaCyc_GHSL_1385_MONOMER_1384 or MetaCyc_GHSL_1385_MONOMER_1385 or MetaCyc_GHSL_1385_MONOMER_1386 or MetaCyc_GHSL_1385_MONOMER_1387 or MetaCyc_GHSL_1385_MONOMER_1388 or MetaCyc_GHSL_1385_MONOMER_1389 or MetaCyc_GHSL_1385_MONOMER_1390 or MetaCyc_GHSL_1385_MONOMER_1391 or MetaCyc_GHSL_1385_MONOMER_1392 or MetaCyc_GHSL_1385_MONOMER_1393 or MetaCyc_GHSL_1385_MONOMER_1394 or MetaCyc_GHSL_1385_MONOMER_1395 or MetaCyc_GHSL_1385_MONOMER_1396 or MetaCyc_GHSL_1385_MONOMER_1397 or MetaCyc_GHSL_1385_MONOMER_1398 or MetaCyc_GHSL_1385_MONOMER_1399 or MetaCyc_GHSL_1385_MONOMER_1400 or MetaCyc_GHSL_1385_MONOMER_1401 or MetaCyc_GHSL_1385_MONOMER_1402 or MetaCyc_GHSL_1385_MONOMER_1403 or MetaCyc_GHSL_1385_MONOMER_1404 or MetaCyc_GHSL_1385_MONOMER_1405 or MetaCyc_GHSL_1385_MONOMER_1406 or MetaCyc_GHSL_1385_MONOMER_1407 or MetaCyc_GHSL_1385_MONOMER_1408 or MetaCyc_GHSL_1385_MONOMER_1409 or MetaCyc_GHSL_1385_MONOMER_1410 or MetaCyc_GHSL_1385_MONOMER_1411 or MetaCyc_GHSL_1385_MONOMER_1412 or MetaCyc_GHSL_1385_MONOMER_1413 or MetaCyc_GHSL_1385_MONOMER_1414 or MetaCyc_GHSL_1385_MONOMER_1415 or MetaCyc_GHSL_1385_MONOMER_1416 or MetaCyc_GHSL_1385_MONOMER_1417 or MetaCyc_GHSL_1385_MONOMER_1418 or MetaCyc_GHSL_1385_MONOMER_1419 or MetaCyc_GHSL_1385_MONOMER_1420 or MetaCyc_GHSL_1385_MONOMER_1421 or MetaCyc_GHSL_1385_MONOMER_1422 or MetaCyc_GHSL_1385_MONOMER_1423 or MetaCyc_GHSL_1385_MONOMER_1424 or MetaCyc_GHSL_1385_MONOMER_1425 or MetaCyc_GHSL_1385_MONOMER_1426 or MetaCyc_GHSL_1385_MONOMER_1427 or MetaCyc_GHSL_1385_MONOMER_1428 or MetaCyc_GHSL_1385_MONOMER_1429 or MetaCyc_GHSL_1385_MONOMER_1430 or MetaCyc_GHSL_1385_MONOMER_1431 or MetaCyc_GHSL_1385_MONOMER_1432 or MetaCyc_GHSL_1385_MONOMER_1433 or MetaCyc_GHSL_1385_MONOMER_1434 or MetaCyc_GHSL_1385_MONOMER_1435 or MetaCyc_GHSL_1385_MONOMER_1436 or MetaCyc_GHSL_1385_MONOMER_1437 or MetaCyc_GHSL_1385_MONOMER_1438 or MetaCyc_GHSL_1385_MONOMER_1439 or MetaCyc_GHSL_1385_MONOMER_1440 or MetaCyc_GHSL_1385_MONOMER_1441 or MetaCyc_GHSL_1385_MONOMER_1442 or MetaCyc_GHSL_1385_MONOMER_1443 or MetaCyc_GHSL_1385_MONOMER_1444 or MetaCyc_GHSL_1385_MONOMER_1445 or MetaCyc_GHSL_1385_MONOMER_1446 or MetaCyc_GHSL_1385_MONOMER_1447 or MetaCyc_GHSL_1385_MONOMER_1448 or MetaCyc_GHSL_1385_MONOMER_1449 or MetaCyc_GHSL_1385_MONOMER_1450 or MetaCyc_GHSL_1385_MONOMER_1451 or MetaCyc_GHSL_1385_MONOMER_1452 or MetaCyc_GHSL_1385_MONOMER_1453 or MetaCyc_GHSL_1385_MONOMER_1454 or MetaCyc_GHSL_1385_MONOMER_1455 or MetaCyc_GHSL_1385_MONOMER_1456 or MetaCyc_GHSL_1385_MONOMER_1457 or MetaCyc_GHSL_1385_MONOMER_1458 or MetaCyc_GHSL_1385_MONOMER_1459 or MetaCyc_GHSL_1385_MONOMER_1460 or MetaCyc_GHSL_1385_MONOMER_1461 or MetaCyc_GHSL_1385_MONOMER_1462 or MetaCyc_GHSL_1385_MONOMER_1463 or MetaCyc_GHSL_1385_MONOMER_1464 or MetaCyc_GHSL_1385_MONOMER_1465 or MetaCyc_GHSL_1385_MONOMER_1466 or MetaCyc_GHSL_1385_MONOMER_1467 or MetaCyc_GHSL_1385_MONOMER_1468 or MetaCyc_GHSL_1385_MONOMER_1469 or MetaCyc_GHSL_1385_MONOMER_1470 or MetaCyc_GHSL_1385_MONOMER_1471 or MetaCyc_GHSL_1385_MONOMER_1472 or MetaCyc_GHSL_1385_MONOMER_1473 or MetaCyc_GHSL_1385_MONOMER_1474 or MetaCyc_GHSL_1385_MONOMER_1475 or MetaCyc_GHSL_1385_MONOMER_1476 or MetaCyc_GHSL_1385_MONOMER_1477 or MetaCyc_GHSL_1385_MONOMER_1478 or MetaCyc_GHSL_1385_MONOMER_1479 or MetaCyc_GHSL_1385_MONOMER_1480 or MetaCyc_GHSL_1385_MONOMER_1481 or MetaCyc_GHSL_1385_MONOMER_1482 or MetaCyc_GHSL_1385_MONOMER_1483 or MetaCyc_GHSL_1385_MONOMER_1484 or MetaCyc_GHSL_1385_MONOMER_1485 or MetaCyc_GHSL_1385_MONOMER_1486 or MetaCyc_GHSL_1385_MONOMER_1487 or MetaCyc_GHSL_1385_MONOMER_1488 or MetaCyc_GHSL_1385_MONOMER_1489 or MetaCyc_GHSL_1385_MONOMER_1490 or MetaCyc_GHSL_1385_MONOMER_1491 or MetaCyc_GHSL_1385_MONOMER_1492 or MetaCyc_GHSL_1385_MONOMER_1493 or MetaCyc_GHSL_1385_MONOMER_1494 or MetaCyc_GHSL_1385_MONOMER_1495 or MetaCyc_GHSL_1385_MONOMER_1496 or MetaCyc_GHSL_1385_MONOMER_1497 or MetaCyc_GHSL_1385_MONOMER_1498 or MetaCyc_GHSL_1385_MONOMER_1499 or MetaCyc_GHSL_1385_MONOMER_1500 or MetaCyc_GHSL_1385_MONOMER_1501 or MetaCyc_GHSL_1385_MONOMER_1502 or MetaCyc_GHSL_1385_MONOMER_1503 or MetaCyc_GHSL_1385_MONOMER_1504 or MetaCyc_GHSL_1385_MONOMER_1505 or MetaCyc_GHSL_1385_MONOMER_1506 or MetaCyc_GHSL_1385_MONOMER_1507 or MetaCyc_GHSL_1385_MONOMER_1508 or MetaCyc_GHSL_1385_MONOMER_1509 or MetaCyc_GHSL_1385_MONOMER_1510 or MetaCyc_GHSL_1385_MONOMER_1511 or MetaCyc_GHSL_1385_MONOMER_1512 or MetaCyc_GHSL_1385_MONOMER_1513 or MetaCyc_GHSL_1385_MONOMER_1514 or MetaCyc_GHSL_1385_MONOMER_1515 or MetaCyc_GHSL_1385_MONOMER_1516 or MetaCyc_GHSL_1385_MONOMER_1517 or MetaCyc_GHSL_1385_MONOMER_1518 or MetaCyc_GHSL_1385_MONOMER_1519 or MetaCyc_GHSL_1385_MONOMER_1520 or MetaCyc_GHSL_1385_MONOMER_1521 or MetaCyc_GHSL_1385_MONOMER_1522 or MetaCyc_GHSL_1385_MONOMER_1523 or MetaCyc_GHSL_1385_MONOMER_1524 or MetaCyc_GHSL_1385_MONOMER_1525 or MetaCyc_GHSL_1385_MONOMER_1526 or MetaCyc_GHSL_1385_MONOMER_1527 or MetaCyc_GHSL_1385_MONOMER_1528 or MetaCyc_GHSL_1385_MONOMER_1529 or MetaCyc_GHSL_1385_MONOMER_1530 or MetaCyc_GHSL_1385_MONOMER_1531 or MetaCyc_GHSL_1385_MONOMER_1532 or MetaCyc_GHSL_1385_MONOMER_1533 or MetaCyc_GHSL_1385_MONOMER_1534 or MetaCyc_GHSL_1385_MONOMER_1535 or MetaCyc_GHSL_1385_MONOMER_1536 or MetaCyc_GHSL_1385_MONOMER_1537 or MetaCyc_GHSL_1385_MONOMER_1538 or MetaCyc_GHSL_1385_MONOMER_1539 or MetaCyc_GHSL_1385_MONOMER_1540 or MetaCyc_GHSL_1385_MONOMER_1541 or MetaCyc_GHSL_1385_MONOMER_1542 or MetaCyc_GHSL_1385_MONOMER_1543 or MetaCyc_GHSL_1385_MONOMER_1544 or MetaCyc_GHSL_1385_MONOMER_1545 or MetaCyc_GHSL_1385_MONOMER_1546 or MetaCyc_GHSL_1385_MONOMER_1547 or MetaCyc_GHSL_1385_MONOMER_1548 or MetaCyc_GHSL_1385_MONOMER_1549 or MetaCyc_GHSL_1385_MONOMER_1550 or MetaCyc_GHSL_1385_MONOMER_1551 or MetaCyc_GHSL_1385_MONOMER_1552 or MetaCyc_GHSL_1385_MONOMER_1553 or MetaCyc_GHSL_1385_MONOMER_1554 or MetaCyc_GHSL_1385_MONOMER_1555 or MetaCyc_GHSL_1385_MONOMER_1556 or MetaCyc_GHSL_1385_MONOMER_1557 or MetaCyc_GHSL_1385_MONOMER_1558 or MetaCyc_GHSL_1385_MONOMER_1559 or MetaCyc_GHSL_1385_MONOMER_1560 or MetaCyc_GHSL_1385_MONOMER_1561 or MetaCyc_GHSL_1385_MONOMER_1562 or MetaCyc_GHSL_1385_MONOMER_1563 or MetaCyc_GHSL_1385_MONOMER_1564 or MetaCyc_GHSL_1385_MONOMER_1565 or MetaCyc_GHSL_1385_MONOMER_1566 or MetaCyc_GHSL_1385_MONOMER_1567 or MetaCyc_GHSL_1385_MONOMER_1568 or MetaCyc_GHSL_1385_MONOMER_1569 or MetaCyc_GHSL_1385_MONOMER_1570 or MetaCyc_GHSL_1385_MONOMER_1571 or MetaCyc_GHSL_1385_MONOMER_1572 or MetaCyc_GHSL_1385_MONOMER_1573 or MetaCyc_GHSL_1385_MONOMER_1574 or MetaCyc_GHSL_1385_MONOMER_1575 or MetaCyc_GHSL_1385_MONOMER_1576 or MetaCyc_GHSL_1385_MONOMER_1577 or MetaCyc_GHSL_1385_MONOMER_1578 or MetaCyc_GHSL_1385_MONOMER_1579 or MetaCyc_GHSL_1385_MONOMER_1580 or MetaCyc_GHSL_1385_MONOMER_1581 or MetaCyc_GHSL_1385_MONOMER_1582 or MetaCyc_GHSL_1385_MONOMER_1583 or MetaCyc_GHSL_1385_MONOMER_1584 or MetaCyc_GHSL_1385_MONOMER_1585 or MetaCyc_GHSL_1385_MONOMER_1586 or MetaCyc_GHSL_1385_MONOMER_1587 or MetaCyc_GHSL_1385_MONOMER_1588 or MetaCyc_GHSL_1385_MONOMER_1589 or MetaCyc_GHSL_1385_MONOMER_1590 or MetaCyc_GHSL_1385_MONOMER_1591 or MetaCyc_GHSL_1385_MONOMER_1592 or MetaCyc_GHSL_1385_MONOMER_1593 or MetaCyc_GHSL_1385_MONOMER_1594 or MetaCyc_GHSL_1385_MONOMER_1595 or MetaCyc_GHSL_1385_MONOMER_1596 or MetaCyc_GHSL_1385_MONOMER_1597 or MetaCyc_GHSL_1385_MONOMER_1598 or MetaCyc_GHSL_1385_MONOMER_1599 or MetaCyc_GHSL_1385_MONOMER_1600 or MetaCyc_GHSL_1385_MONOMER_1601 or MetaCyc_GHSL_1385_MONOMER_1602 or MetaCyc_GHSL_1385_MONOMER_1603 or MetaCyc_GHSL_1385_MONOMER_1604 or MetaCyc_GHSL_1385_MONOMER_1605 or MetaCyc_GHSL_1385_MONOMER_1606 or MetaCyc_GHSL_1385_MONOMER_1607 or MetaCyc_GHSL_1385_MONOMER_1608 or MetaCyc_GHSL_1385_MONOMER_1609 or MetaCyc_GHSL_1385_MONOMER_1610 or MetaCyc_GHSL_1385_MONOMER_1611 or MetaCyc_GHSL_1385_MONOMER_1612 or MetaCyc_GHSL_1385_MONOMER_1613 or MetaCyc_GHSL_1385_MONOMER_1614 or MetaCyc_GHSL_1385_MONOMER_1615 or MetaCyc_GHSL_1385_MONOMER_1616 or MetaCyc_GHSL_1385_MONOMER_1617 or MetaCyc_GHSL_1385_MONOMER_1618 or MetaCyc_GHSL_1385_MONOMER_1619 or MetaCyc_GHSL_1385_MONOMER_1620 or MetaCyc_GHSL_1385_MONOMER_1621 or MetaCyc_GHSL_1385_MONOMER_1622 or MetaCyc_GHSL_1385_MONOMER_1623 or MetaCyc_GHSL_1385_MONOMER_1624 or MetaCyc_GHSL_1385_MONOMER_1625 or MetaCyc_GHSL_1385_MONOMER_1626 or MetaCyc_GHSL_1385_MONOMER_1627 or MetaCyc_GHSL_1385_MONOMER_1628 or MetaCyc_GHSL_1385_MONOMER_1629 or MetaCyc_GHSL_1385_MONOMER_1630 or MetaCyc_GHSL_1385_MONOMER_1631 or MetaCyc_GHSL_1385_MONOMER_1632 or MetaCyc_GHSL_1385_MONOMER_1633 or MetaCyc_GHSL_1385_MONOMER_1634 or MetaCyc_GHSL_1385_MONOMER_1635 or MetaCyc_GHSL_1385_MONOMER_1636 or MetaCyc_GHSL_1385_MONOMER_1637 or MetaCyc_GHSL_1385_MONOMER_1638 or MetaCyc_GHSL_1385_MONOMER_1639 or MetaCyc_GHSL_1385_MONOMER_1640 or MetaCyc_GHSL_1385_MONOMER_1641 or MetaCyc_GHSL_1385_MONOMER_1642 or MetaCyc_GHSL_1385_MONOMER_1643 or MetaCyc_GHSL_1385_MONOMER_1644 or MetaCyc_GHSL_1385_MONOMER_1645 or MetaCyc_GHSL_1385_MONOMER_1646 or MetaCyc_GHSL_1385_MONOMER_1647 or MetaCyc_GHSL_1385_MONOMER_1648 or MetaCyc_GHSL_1385_MONOMER_1649 or MetaCyc_GHSL_1385_MONOMER_1650 or MetaCyc_GHSL_1385_MONOMER_1651 or MetaCyc_GHSL_1385_MONOMER_1652 or MetaCyc_GHSL_1385_MONOMER_1653 or MetaCyc_GHSL_1385_MONOMER_1654 or MetaCyc_GHSL_1385_MONOMER_1655 or MetaCyc_GHSL_1385_MONOMER_1656 or MetaCyc_GHSL_1385_MONOMER_1657 or MetaCyc_GHSL_1385_MONOMER_1658 or MetaCyc_GHSL_1385_MONOMER_1659 or MetaCyc_GHSL_1385_MONOMER_1660 or MetaCyc_GHSL_1385_MONOMER_1661 or MetaCyc_GHSL_1385_MONOMER_1662 or MetaCyc_GHSL_1385_MONOMER_1663 or MetaCyc_GHSL_1385_MONOMER_1664 or MetaCyc_GHSL_1385_MONOMER_1665 or MetaCyc_GHSL_1385_MONOMER_1666 or MetaCyc_GHSL_1385_MONOMER_1667 or MetaCyc_GHSL_1385_MONOMER_1668 or MetaCyc_GHSL_1385_MONOMER_1669 or MetaCyc_GHSL_1385_MONOMER_1670 or MetaCyc_GHSL_1385_MONOMER_1671 or MetaCyc_GHSL_1385_MONOMER_1672 or MetaCyc_GHSL_1385_MONOMER_1673 or MetaCyc_GHSL_1385_MONOMER_1674 or MetaCyc_GHSL_1385_MONOMER_1675 or MetaCyc_GHSL_1385_MONOMER_1676 or MetaCyc_GHSL_1385_MONOMER_1677 or MetaCyc_GHSL_1385_MONOMER_1678 or MetaCyc_GHSL_1385_MONOMER_1679 or MetaCyc_GHSL_1385_MONOMER_1680 or MetaCyc_GHSL_1385_MONOMER_1681 or MetaCyc_GHSL_1385_MONOMER_1682 or MetaCyc_GHSL_1385_MONOMER_1683 or MetaCyc_GHSL_1385_MONOMER_1684 or MetaCyc_GHSL_1385_MONOMER_1685 or MetaCyc_GHSL_1385_MONOMER_1686 or MetaCyc_GHSL_1385_MONOMER_1687 or MetaCyc_GHSL_1385_MONOMER_1688 or MetaCyc_GHSL_1385_MONOMER_1689 or MetaCyc_GHSL_1385_MONOMER_1690 or MetaCyc_GHSL_1385_MONOMER_1691 or MetaCyc_GHSL_1385_MONOMER_1692 or MetaCyc_GHSL_1385_MONOMER_1693 or MetaCyc_GHSL_1385_MONOMER_1694 or MetaCyc_GHSL_1385_MONOMER_1695 or MetaCyc_GHSL_1385_MONOMER_1696 or MetaCyc_GHSL_1385_MONOMER_1697 or MetaCyc_GHSL_1385_MONOMER_1698 or MetaCyc_GHSL_1385_MONOMER_1699 or MetaCyc_GHSL_1385_MONOMER_1700 or MetaCyc_GHSL_1385_MONOMER_1701 or MetaCyc_GHSL_1385_MONOMER_1702 or MetaCyc_GHSL_1385_MONOMER_1703 or MetaCyc_GHSL_1385_MONOMER_1704 or MetaCyc_GHSL_1385_MONOMER_1705 or MetaCyc_GHSL_1385_MONOMER_1706 or MetaCyc_GHSL_1385_MONOMER_1707 or MetaCyc_GHSL_1385_MONOMER_1708 or MetaCyc_GHSL_1385_MONOMER_1709 or MetaCyc_GHSL_1385_MONOMER_1710 or MetaCyc_GHSL_1385_MONOMER_1711 or MetaCyc_GHSL_1385_MONOMER_1712 or MetaCyc_GHSL_1385_MONOMER_1713 or MetaCyc_GHSL_1385_MONOMER_1714 or MetaCyc_GHSL_1385_MONOMER_1715 or MetaCyc_GHSL_1385_MONOMER_1716 or MetaCyc_GHSL_1385_MONOMER_1717 or MetaCyc_GHSL_1385_MONOMER_1718 or MetaCyc_GHSL_1385_MONOMER_1719 or MetaCyc_GHSL_1385_MONOMER_1720 or MetaCyc_GHSL_1385_MONOMER_1721 or MetaCyc_GHSL_1385_MONOMER_1722 or MetaCyc_GHSL_1385_MONOMER_1723 or MetaCyc_GHSL_1385_MONOMER_1724 or MetaCyc_GHSL_1385_MONOMER_1725 or MetaCyc_GHSL_1385_MONOMER_1726 or MetaCyc_GHSL_1385_MONOMER_1727 or MetaCyc_GHSL_1385_MONOMER_1728 or MetaCyc_GHSL_1385_MONOMER_1729 or MetaCyc_GHSL_1385_MONOMER_1730 or MetaCyc_GHSL_1385_MONOMER_1731 or MetaCyc_GHSL_1385_MONOMER_1732 or MetaCyc_GHSL_1385_MONOMER_1733 or MetaCyc_GHSL_1385_MONOMER_1734 or MetaCyc_GHSL_1385_MONOMER_1735 or MetaCyc_GHSL_1385_MONOMER_1736 or MetaCyc_GHSL_1385_MONOMER_1737 or MetaCyc_GHSL_1385_MONOMER_1738 or MetaCyc_GHSL_1385_MONOMER_1739 or MetaCyc_GHSL_1385_MONOMER_1740 or MetaCyc_GHSL_1385_MONOMER_1741 or MetaCyc_GHSL_1385_MONOMER_1742 or MetaCyc_GHSL_1385_MONOMER_1743 or MetaCyc_GHSL_1385_MONOMER_1744 or MetaCyc_GHSL_1385_MONOMER_1745 or MetaCyc_GHSL_1385_MONOMER_1746 or MetaCyc_GHSL_1385_MONOMER_1747 or MetaCyc_GHSL_1385_MONOMER_1748 or MetaCyc_GHSL_1385_MONOMER_1749 or MetaCyc_GHSL_1385_MONOMER_1750 or MetaCyc_GHSL_1385_MONOMER_1751 or MetaCyc_GHSL_1385_MONOMER_1752 or MetaCyc_GHSL_1385_MONOMER_1753 or MetaCyc_GHSL_1385_MONOMER_1754 or MetaCyc_GHSL_1385_MONOMER_1755 or MetaCyc_GHSL_1385_MONOMER_1756 or MetaCyc_GHSL_1385_MONOMER_1757 or MetaCyc_GHSL_1385_MONOMER_1758 or MetaCyc_GHSL_1385_MONOMER_1759 or MetaCyc_GHSL_1385_MONOMER_1760 or MetaCyc_GHSL_1385_MONOMER_1761 or MetaCyc_GHSL_1385_MONOMER_1762 or MetaCyc_GHSL_1385_MONOMER_1763 or MetaCyc_GHSL_1385_MONOMER_1764 or MetaCyc_GHSL_1385_MONOMER_1765 or MetaCyc_GHSL_1385_MONOMER_1766 or MetaCyc_GHSL_1385_MONOMER_1767 or MetaCyc_GHSL_1385_MONOMER_1768 or MetaCyc_GHSL_1385_MONOMER_1769 or MetaCyc_GHSL_1385_MONOMER_1770 or MetaCyc_GHSL_1385_MONOMER_1771 or MetaCyc_GHSL_1385_MONOMER_1772 or MetaCyc_GHSL_1385_MONOMER_1773 or MetaCyc_GHSL_1385_MONOMER_1774 or MetaCyc_GHSL_1385_MONOMER_1775 or MetaCyc_GHSL_1385_MONOMER_1776 or MetaCyc_GHSL_1385_MONOMER_1777 or MetaCyc_GHSL_1385_MONOMER_1778 or MetaCyc_GHSL_1385_MONOMER_1779 or MetaCyc_GHSL_1385_MONOMER_1780 or MetaCyc_GHSL_1385_MONOMER_1781 or MetaCyc_GHSL_1385_MONOMER_1782 or MetaCyc_GHSL_1385_MONOMER_1783 or MetaCyc_GHSL_1385_MONOMER_1784 or MetaCyc_GHSL_1385_MONOMER_1785 or MetaCyc_GHSL_1385_MONOMER_1786 or MetaCyc_GHSL_1385_MONOMER_1787 or MetaCyc_GHSL_1385_MONOMER_1788 or MetaCyc_GHSL_1385_MONOMER_1789 or MetaCyc_GHSL_1385_MONOMER_1790 or MetaCyc_GHSL_1385_MONOMER_1791 or MetaCyc_GHSL_1385_MONOMER_1792 or MetaCyc_GHSL_1385_MONOMER_1793 or MetaCyc_GHSL_1385_MONOMER_1794 or MetaCyc_GHSL_1385_MONOMER_1795 or MetaCyc_GHSL_1385_MONOMER_1796 or MetaCyc_GHSL_1385_MONOMER_1797 or MetaCyc_GHSL_1385_MONOMER_1798 or MetaCyc_GHSL_1385_MONOMER_1799 or MetaCyc_GHSL_1385_MONOMER_1800 or MetaCyc_GHSL_1385_MONOMER_1801 or MetaCyc_GHSL_1385_MONOMER_1802 or MetaCyc_GHSL_1385_MONOMER_1803 or MetaCyc_GHSL_1385_MONOMER_1804 or MetaCyc_GHSL_1385_MONOMER_1805 or MetaCyc_GHSL_1385_MONOMER_1806 or MetaCyc_GHSL_1385_MONOMER_1807 or MetaCyc_GHSL_1385_MONOMER_1808 or MetaCyc_GHSL_1385_MONOMER_1809 or MetaCyc_GHSL_1385_MONOMER_1810 or MetaCyc_GHSL_1385_MONOMER_1811 or MetaCyc_GHSL_1385_MONOMER_1812 or MetaCyc_GHSL_1385_MONOMER_1813 or MetaCyc_GHSL_1385_MONOMER_1814 or MetaCyc_GHSL_1385_MONOMER_1815 or MetaCyc_GHSL_1385_MONOMER_1816 or MetaCyc_GHSL_1385_MONOMER_1817 or MetaCyc_GHSL_1385_MONOMER_1818 or MetaCyc_GHSL_1385_MONOMER_1819 or MetaCyc_GHSL_1385_MONOMER_1820 or MetaCyc_GHSL_1385_MONOMER_1821 or MetaCyc_GHSL_1385_MONOMER_1822 or MetaCyc_GHSL_1385_MONOMER_1823 or MetaCyc_GHSL_1385_MONOMER_1824 or MetaCyc_GHSL_1385_MONOMER_1825 or MetaCyc_GHSL_1385_MONOMER_1826 or MetaCyc_GHSL_1385_MONOMER_1827 or MetaCyc_GHSL_1385_MONOMER_1828 or MetaCyc_GHSL_1385_MONOMER_1829 or MetaCyc_GHSL_1385_MONOMER_1830 or MetaCyc_GHSL_1385_MONOMER_1831 or MetaCyc_GHSL_1385_MONOMER_1832 or MetaCyc_GHSL_1385_MONOMER_1833 or MetaCyc_GHSL_1385_MONOMER_1834 or MetaCyc_GHSL_1385_MONOMER_1835 or MetaCyc_GHSL_1385_MONOMER_1836 or MetaCyc_GHSL_1385_MONOMER_1837 or MetaCyc_GHSL_1385_MONOMER_1838 or MetaCyc_GHSL_1385_MONOMER_1839 or MetaCyc_GHSL_1385_MONOMER_1840 or MetaCyc_GHSL_1385_MONOMER_1841 or MetaCyc_GHSL_1385_MONOMER_1842 or MetaCyc_GHSL_1385_MONOMER_1843 or MetaCyc_GHSL_1385_MONOMER_1844 or MetaCyc_GHSL_1385_MONOMER_1845 or MetaCyc_GHSL_1385_MONOMER_1846 or MetaCyc_GHSL_1385_MONOMER_1847 or MetaCyc_GHSL_1385_MONOMER_1848 or MetaCyc_GHSL_1385_MONOMER_1849 or MetaCyc_GHSL_1385_MONOMER_1850 or MetaCyc_GHSL_1385_MONOMER_1851 or MetaCyc_GHSL_1385_MONOMER_1852 or MetaCyc_GHSL_1385_MONOMER_1853 or MetaCyc_GHSL_1385_MONOMER_1854 or MetaCyc_GHSL_1385_MONOMER_1855 or MetaCyc_GHSL_1385_MONOMER_1856 or MetaCyc_GHSL_1385_MONOMER_1857 or MetaCyc_GHSL_1385_MONOMER_1858 or MetaCyc_GHSL_1385_MONOMER_1859 or MetaCyc_GHSL_1385_MONOMER_1860 or MetaCyc_GHSL_1385_MONOMER_1861 or MetaCyc_GHSL_1385_MONOMER_1862 or MetaCyc_GHSL_1385_MONOMER_1863 or MetaCyc_GHSL_1385_MONOMER_1864 or MetaCyc_GHSL_1385_MONOMER_1865 or MetaCyc_GHSL_1385_MONOMER_1866 or MetaCyc_GHSL_1385_MONOMER_1867 or MetaCyc_GHSL_1385_MONOMER_1868 or MetaCyc_GHSL_1385_MONOMER_1869 or MetaCyc_GHSL_1385_MONOMER_1870 or MetaCyc_GHSL_1385_MONOMER_1871 or MetaCyc_GHSL_1385_MONOMER_1872 or MetaCyc_GHSL_1385_MONOMER_1873 or MetaCyc_GHSL_1385_MONOMER_1874 or MetaCyc_GHSL_1385_MONOMER_1875 or MetaCyc_GHSL_1385_MONOMER_1876 or MetaCyc_GHSL_1385_MONOMER_1877 or MetaCyc_GHSL_1385_MONOMER_1878 or MetaCyc_GHSL_1385_MONOMER_1879 or MetaCyc_GHSL_1385_MONOMER_1880 or MetaCyc_GHSL_1385_MONOMER_1881